Path2Models BMID000000142604: C5-Branched dibasic acid metabolism
Organism: Halobacillus halophilus (strain ATCC 35676 / DSM 2266 / JCM 20832 / NBRC 102448/ NCIMB 2269)
5 reactions and 9 genes.
The model assigns no subsystems; reactions are grouped by the KEGG pathway of their KEGG reaction, so a group may be only a fragment of its pathway. Arrows are two-way because the pipeline did not curate directions.

1. R03898, EC 4.2.1.35
   H2O + citraconate(2-) <-> D-erythro-3-methylmalate(2-)  (intracellular)
   Genes: HBHAL_2575 or HBHAL_2576

2. (2R,3S)-3-methylmalate:NAD+ oxidoreductase, EC 1.1.1.85, 1.1.1.n5
   NADH(2-) + CO(2) + 2-oxobutanoate <-> D-erythro-3-methylmalate(2-) + NAD(+)  (intracellular)
   Genes: HBHAL_2574

3. (R)-2-Methylmalate hydro-lyase, EC 4.2.1.35
   H2O + citraconate(2-) <-> D-citramalate(2-)  (intracellular)
   Genes: HBHAL_2575 or HBHAL_2576

4. pyruvate:pyruvate acetaldehydetransferase (decarboxylating), EC 2.2.1.6, 4.1.3.18
   H(+) + 2 pyruvate <-> CO(2) + 2-acetyllactate  (intracellular)
   Genes: HBHAL_1224 or HBHAL_1904 or HBHAL_2570 or HBHAL_2571

5. Itaconate:CoA ligase (ADP-forming), EC 6.2.1.5
   CoA + itaconate(2-) + ATP <-> itaconyl-CoA(5-) + ADP + phosphate  (intracellular)
   Genes: HBHAL_3021 or HBHAL_3022

Genes: HBHAL_2575, HBHAL_2576, HBHAL_2574, HBHAL_1224, HBHAL_1904, HBHAL_2570, HBHAL_2571, HBHAL_3021, HBHAL_3022